RNA polymerase - Aeromonas hydrophila AL06-06
KEGG pathway ahh03020
Organism: Aeromonas hydrophila AL06-06 (Prokaryotes > Bacteria > other Gammaproteobacteria > Aeromonas)
Derived from the reference map by orthology, which does not show that the pathway is active here.
Only part of this genome's gene assignments is listed here.
Class: Genetic Information Processing > Transcription

[Genes]
* RY45_01955: DNA-directed RNA polymerase subunit alpha [K03040; EC 2.7.7.6]
* rpoB (RY45_21045): DNA-directed RNA polymerase subunit beta [K03043; EC 2.7.7.6]
* RY45_21040: DNA-directed RNA polymerase subunit beta' [K03046; EC 2.7.7.6]
* rpoZ (RY45_00195): DNA-directed RNA polymerase subunit omega [K03060; EC 2.7.7.6]
